L-glutamine biosynthesis III in Megasphaera elsdenii
Subsystem of Generated by homology with MetaCyc database (JunGeng/Microbiota-D3), a genome-scale metabolic model of Megasphaera elsdenii. It holds 3 reactions and 3 genes.

- NAD+ + D-threo-isocitrate → 2-oxoglutarate + CO2 + NADH in the system. isocitrate dehydrogenase;NAD+-dependent isocitrate dehydrogenase (EC 1.1.1.286, 1.1.1.41), encoded by WP_054336048.1. Rhea 23632; KEGG R00709.
- ammonium + ATP + L-glutamate → ADP + L-glutamine + H+ + phosphate in the system. glutamine synthetase;L-glutamine synthetase;cytosolic glutamine synthetase (EC 6.3.1.2), encoded by WP_027895669.1. Rhea 16169; KEGG R00253.
- acetyl-CoA + oxaloacetate + H2O → citrate + CoA + H+ in the system. citrate synthase (EC 2.3.3.16, 2.3.3.1), encoded by WP_014015458.1. Rhea 16846; KEGG R00351.

Genes: WP_054336048.1, WP_027895669.1, WP_014015458.1